Glycine, serine, alanine, and threonine metabolism in Methanosarcina acetivorans C2A
Subsystem of OptFlux repository model iMB745, a genome-scale metabolic model of Methanosarcina acetivorans C2A. It holds 5 reactions and 3 genes.
The model file names no subsystems; reactions are grouped by the subsystem or pathway that their identifiers have in BiGG, VMH, KEGG or MetaCyc, so a group may be only a fragment of its pathway.

1. ASPKi
   asp-L + atp ⇌ 4pasp + adp  (cytoplasm)
   Genes: MA_RS00690

2. HSDx
   hom-L + nad ⇌ aspsa + h + nadh  (cytoplasm)
   Genes: MA_RS13380

3. THRA2i
   athr-L → acald + gly  (cytoplasm)
   Genes: glyA

4. THRAr
   thr-L ⇌ acald + gly  (cytoplasm)
   Genes: glyA

5. GHMT2
   gly + h2o + mlthf ⇌ ser-L + thf  (cytoplasm)
   Genes: glyA

Genes: MA_RS00690, glyA, MA_RS13380